Galactose metabolism in an organism or community that the file does not name
Subsystem of SRR9222246.asm1 (Gibbons-Lab/2021_microbiome_course_data), a genome-scale metabolic model of an organism or community that the file does not name. It holds 4 reactions and 3 genes.
The model file names no subsystems; reactions are grouped by the subsystem or pathway that their identifiers have in BiGG, VMH, KEGG or MetaCyc, so a group may be only a fragment of its pathway.

1. CT6PT
   CTP + D-Tagatose 6-phosphate => CDP + H+ + D-Tagatose 1,6-biphosphate  (cytosol)
   Genes: k141_84_23

2. Galactose 1 phosphate uridylyltransferase, EC 2.7.7.10, 2.7.7.64
   Alpha-D-Galactose 1-phosphate + H+ + UTP <=> Diphosphate + UDPgalactose  (cytosol)
   Genes: k141_158_104
   Rhea 14209, 14210; KEGG R00502; MetaNetX MNXR100014

3. IT6PT
   ITP + D-Tagatose 6-phosphate => H+ + IDP + D-Tagatose 1,6-biphosphate  (cytosol)
   Genes: k141_139_25

4. UT6PT
   D-Tagatose 6-phosphate + UTP => H+ + D-Tagatose 1,6-biphosphate + UDP  (cytosol)
   Genes: k141_84_23

Genes: k141_84_23, k141_158_104, k141_139_25